The Consensus Genome-Scale Metabolic Model of Yeast (SysBioChalmers/overflow): Sphingoglycolipid metabolism (part 1 of 2)
Organism: Saccharomyces cerevisiae S288C
180 reactions and 6 genes.

1. IPC synthase (PI (1-16:0, 2-16:1) ceramide-1 (C24)) (r_3428), EC 2.-.-.-
   0.0541104 prot_P36107 [cytoplasm] + 0.0305125 prot_Q06346 [cytoplasm] + ceramide-1 (C24) [Golgi] + 1-phosphatidyl-1D-myo-inositol (1-16:0, 2-16:1) [Golgi membrane] → inositol-P-ceramide A (C24) [Golgi] + diglyceride (1-16:0, 2-16:1) [Golgi membrane]
   Genes: KEI1 [YDR367W] and AUR1 [YKL004W]
   Evidence: PMID 18296751, 9092515

2. MIPC synthase (r_0747_EXP_1), EC 2.-.-.-, 2.4.-.-
   4.37371 prot_P35206 [cytoplasm] + 4.27169 prot_P38287 [cytoplasm] + GDP-alpha-D-mannose [Golgi] + inositol-P-ceramide A (C24) [Golgi] → GDP [Golgi] + H+ [Golgi] + mannosylinositol phosphorylceramide A (C24) [Golgi]
   Genes: CSG2 [YBR036C] and CSH1 [YBR161W]
   Evidence: PMID 12954640, 18296751
   MetaNetX MNXR126697
   Note: model.S(604,597) curated (PR #222)

3. inositolphosphotransferase (PI (1-16:0, 2-16:1) MIPC-A (C24)) (r_3348), EC 2.-.-.-
   374.371 prot_P38954 [cytoplasm] + mannosylinositol phosphorylceramide A (C24) [Golgi] + 1-phosphatidyl-1D-myo-inositol (1-16:0, 2-16:1) [Golgi membrane] → inositol phosphomannosylinositol phosphoceramide A (C24) [Golgi] + diglyceride (1-16:0, 2-16:1) [Golgi membrane]
   Genes: IPT1 [YDR072C]
   Evidence: PMID 18296751, 9368028

4. inositolphosphotransferase (PI (1-16:1, 2-16:1) MIPC-A (C24)) (r_3349), EC 2.-.-.-
   374.371 prot_P38954 [cytoplasm] + mannosylinositol phosphorylceramide A (C24) [Golgi] + 1-phosphatidyl-1D-myo-inositol (1-16:1, 2-16:1) [Golgi membrane] → inositol phosphomannosylinositol phosphoceramide A (C24) [Golgi] + diglyceride (1-16:1, 2-16:1) [Golgi membrane]
   Genes: IPT1 [YDR072C]
   Evidence: PMID 18296751, 9368028

5. inositolphosphotransferase (PI (1-18:0, 2-16:1) MIPC-A (C24)) (r_3350), EC 2.-.-.-
   374.371 prot_P38954 [cytoplasm] + mannosylinositol phosphorylceramide A (C24) [Golgi] + 1-phosphatidyl-1D-myo-inositol (1-18:0, 2-16:1) [Golgi membrane] → inositol phosphomannosylinositol phosphoceramide A (C24) [Golgi] + diglyceride (1-18:0, 2-16:1) [Golgi membrane]
   Genes: IPT1 [YDR072C]
   Evidence: PMID 18296751, 9368028

6. inositolphosphotransferase (PI (1-18:1, 2-16:1) MIPC-A (C24)) (r_3351), EC 2.-.-.-
   374.371 prot_P38954 [cytoplasm] + mannosylinositol phosphorylceramide A (C24) [Golgi] + 1-phosphatidyl-1D-myo-inositol (1-18:1, 2-16:1) [Golgi membrane] → inositol phosphomannosylinositol phosphoceramide A (C24) [Golgi] + diglyceride (1-18:1, 2-16:1) [Golgi membrane]
   Genes: IPT1 [YDR072C]
   Evidence: PMID 18296751, 9368028

7. inositolphosphotransferase (PI (1-16:0, 2-18:1) MIPC-A (C24)) (r_3352), EC 2.-.-.-
   374.371 prot_P38954 [cytoplasm] + mannosylinositol phosphorylceramide A (C24) [Golgi] + 1-phosphatidyl-1D-myo-inositol (1-16:0, 2-18:1) [Golgi membrane] → inositol phosphomannosylinositol phosphoceramide A (C24) [Golgi] + diglyceride (1-16:0, 2-18:1) [Golgi membrane]
   Genes: IPT1 [YDR072C]
   Evidence: PMID 18296751, 9368028

8. inositolphosphotransferase (PI (1-16:1, 2-18:1) MIPC-A (C24)) (r_3353), EC 2.-.-.-
   374.371 prot_P38954 [cytoplasm] + mannosylinositol phosphorylceramide A (C24) [Golgi] + 1-phosphatidyl-1D-myo-inositol (1-16:1, 2-18:1) [Golgi membrane] → inositol phosphomannosylinositol phosphoceramide A (C24) [Golgi] + diglyceride (1-16:1, 2-18:1) [Golgi membrane]
   Genes: IPT1 [YDR072C]
   Evidence: PMID 18296751, 9368028

9. inositolphosphotransferase (PI (1-18:0, 2-18:1) MIPC-A (C24)) (r_3354), EC 2.-.-.-
   374.371 prot_P38954 [cytoplasm] + mannosylinositol phosphorylceramide A (C24) [Golgi] + 1-phosphatidyl-1D-myo-inositol (1-18:0, 2-18:1) [Golgi membrane] → inositol phosphomannosylinositol phosphoceramide A (C24) [Golgi] + diglyceride (1-18:0, 2-18:1) [Golgi membrane]
   Genes: IPT1 [YDR072C]
   Evidence: PMID 18296751, 9368028

10. inositolphosphotransferase (PI (1-18:1, 2-18:1) MIPC-A (C24)) (r_3355), EC 2.-.-.-
   374.371 prot_P38954 [cytoplasm] + mannosylinositol phosphorylceramide A (C24) [Golgi] + 1-phosphatidyl-1D-myo-inositol (1-18:1, 2-18:1) [Golgi membrane] → inositol phosphomannosylinositol phosphoceramide A (C24) [Golgi] + diglyceride (1-18:1, 2-18:1) [Golgi membrane]
   Genes: IPT1 [YDR072C]
   Evidence: PMID 18296751, 9368028

11. MIPC synthase (r_0747_EXP_2), EC 2.-.-.-, 2.4.-.-
   16.302 prot_P33300 [cytoplasm] + 16.5327 prot_P35206 [cytoplasm] + GDP-alpha-D-mannose [Golgi] + inositol-P-ceramide A (C24) [Golgi] → GDP [Golgi] + H+ [Golgi] + mannosylinositol phosphorylceramide A (C24) [Golgi]
   Genes: CSG2 [YBR036C] and SUR1 [YPL057C]
   Evidence: PMID 12954640, 18296751
   MetaNetX MNXR126697
   Note: model.S(604,597) curated (PR #222)

12. IPC synthase (PI (1-16:1, 2-16:1) ceramide-1 (C24)) (r_3429), EC 2.-.-.-
   0.0541104 prot_P36107 [cytoplasm] + 0.0305125 prot_Q06346 [cytoplasm] + ceramide-1 (C24) [Golgi] + 1-phosphatidyl-1D-myo-inositol (1-16:1, 2-16:1) [Golgi membrane] → inositol-P-ceramide A (C24) [Golgi] + diglyceride (1-16:1, 2-16:1) [Golgi membrane]
   Genes: KEI1 [YDR367W] and AUR1 [YKL004W]
   Evidence: PMID 18296751, 9092515

13. IPC synthase (PI (1-18:0, 2-16:1) ceramide-1 (C24)) (r_3430), EC 2.-.-.-
   0.0541104 prot_P36107 [cytoplasm] + 0.0305125 prot_Q06346 [cytoplasm] + ceramide-1 (C24) [Golgi] + 1-phosphatidyl-1D-myo-inositol (1-18:0, 2-16:1) [Golgi membrane] → inositol-P-ceramide A (C24) [Golgi] + diglyceride (1-18:0, 2-16:1) [Golgi membrane]
   Genes: KEI1 [YDR367W] and AUR1 [YKL004W]
   Evidence: PMID 18296751, 9092515

14. IPC synthase (PI (1-18:1, 2-16:1) ceramide-1 (C24)) (r_3431), EC 2.-.-.-
   0.0541104 prot_P36107 [cytoplasm] + 0.0305125 prot_Q06346 [cytoplasm] + ceramide-1 (C24) [Golgi] + 1-phosphatidyl-1D-myo-inositol (1-18:1, 2-16:1) [Golgi membrane] → inositol-P-ceramide A (C24) [Golgi] + diglyceride (1-18:1, 2-16:1) [Golgi membrane]
   Genes: KEI1 [YDR367W] and AUR1 [YKL004W]
   Evidence: PMID 18296751, 9092515

15. IPC synthase (PI (1-16:0, 2-18:1) ceramide-1 (C24)) (r_3432), EC 2.-.-.-
   0.0541104 prot_P36107 [cytoplasm] + 0.0305125 prot_Q06346 [cytoplasm] + ceramide-1 (C24) [Golgi] + 1-phosphatidyl-1D-myo-inositol (1-16:0, 2-18:1) [Golgi membrane] → inositol-P-ceramide A (C24) [Golgi] + diglyceride (1-16:0, 2-18:1) [Golgi membrane]
   Genes: KEI1 [YDR367W] and AUR1 [YKL004W]
   Evidence: PMID 18296751, 9092515

16. IPC synthase (PI (1-16:1, 2-18:1) ceramide-1 (C24)) (r_3433), EC 2.-.-.-
   0.0541104 prot_P36107 [cytoplasm] + 0.0305125 prot_Q06346 [cytoplasm] + ceramide-1 (C24) [Golgi] + 1-phosphatidyl-1D-myo-inositol (1-16:1, 2-18:1) [Golgi membrane] → inositol-P-ceramide A (C24) [Golgi] + diglyceride (1-16:1, 2-18:1) [Golgi membrane]
   Genes: KEI1 [YDR367W] and AUR1 [YKL004W]
   Evidence: PMID 18296751, 9092515

17. IPC synthase (PI (1-18:0, 2-18:1) ceramide-1 (C24)) (r_3434), EC 2.-.-.-
   0.0541104 prot_P36107 [cytoplasm] + 0.0305125 prot_Q06346 [cytoplasm] + ceramide-1 (C24) [Golgi] + 1-phosphatidyl-1D-myo-inositol (1-18:0, 2-18:1) [Golgi membrane] → inositol-P-ceramide A (C24) [Golgi] + diglyceride (1-18:0, 2-18:1) [Golgi membrane]
   Genes: KEI1 [YDR367W] and AUR1 [YKL004W]
   Evidence: PMID 18296751, 9092515

18. IPC synthase (PI (1-18:1, 2-18:1) ceramide-1 (C24)) (r_3435), EC 2.-.-.-
   0.0541104 prot_P36107 [cytoplasm] + 0.0305125 prot_Q06346 [cytoplasm] + ceramide-1 (C24) [Golgi] + 1-phosphatidyl-1D-myo-inositol (1-18:1, 2-18:1) [Golgi membrane] → inositol-P-ceramide A (C24) [Golgi] + diglyceride (1-18:1, 2-18:1) [Golgi membrane]
   Genes: KEI1 [YDR367W] and AUR1 [YKL004W]
   Evidence: PMID 18296751, 9092515

19. IPC synthase (PI (1-16:0, 2-16:1) ceramide-1 (C26)) (r_3436), EC 2.-.-.-
   215.194 prot_P36107 [cytoplasm] + 121.346 prot_Q06346 [cytoplasm] + ceramide-1 (C26) [Golgi] + 1-phosphatidyl-1D-myo-inositol (1-16:0, 2-16:1) [Golgi membrane] → inositol-P-ceramide A (C26) [Golgi] + diglyceride (1-16:0, 2-16:1) [Golgi membrane]
   Genes: KEI1 [YDR367W] and AUR1 [YKL004W]
   Evidence: PMID 18296751, 9092515

20. MIPC synthase (r_0748_EXP_1), EC 2.-.-.-, 2.4.-.-
   4.37371 prot_P35206 [cytoplasm] + 4.27169 prot_P38287 [cytoplasm] + GDP-alpha-D-mannose [Golgi] + inositol-P-ceramide A (C26) [Golgi] → GDP [Golgi] + H+ [Golgi] + mannosylinositol phosphorylceramide A (C26) [Golgi]
   Genes: CSG2 [YBR036C] and CSH1 [YBR161W]
   Evidence: PMID 12954640, 18296751
   Note: model.S(604,598) curated (PR #222)

21. inositolphosphotransferase (PI (1-16:0, 2-16:1) MIPC-A (C26)) (r_3356), EC 2.-.-.-
   374.371 prot_P38954 [cytoplasm] + mannosylinositol phosphorylceramide A (C26) [Golgi] + 1-phosphatidyl-1D-myo-inositol (1-16:0, 2-16:1) [Golgi membrane] → inositol phosphomannosylinositol phosphoceramide A (C26) [Golgi] + diglyceride (1-16:0, 2-16:1) [Golgi membrane]
   Genes: IPT1 [YDR072C]
   Evidence: PMID 18296751, 9368028

22. inositolphosphotransferase (PI (1-16:1, 2-16:1) MIPC-A (C26)) (r_3357), EC 2.-.-.-
   374.371 prot_P38954 [cytoplasm] + mannosylinositol phosphorylceramide A (C26) [Golgi] + 1-phosphatidyl-1D-myo-inositol (1-16:1, 2-16:1) [Golgi membrane] → inositol phosphomannosylinositol phosphoceramide A (C26) [Golgi] + diglyceride (1-16:1, 2-16:1) [Golgi membrane]
   Genes: IPT1 [YDR072C]
   Evidence: PMID 18296751, 9368028

23. inositolphosphotransferase (PI (1-18:0, 2-16:1) MIPC-A (C26)) (r_3358), EC 2.-.-.-
   374.371 prot_P38954 [cytoplasm] + mannosylinositol phosphorylceramide A (C26) [Golgi] + 1-phosphatidyl-1D-myo-inositol (1-18:0, 2-16:1) [Golgi membrane] → inositol phosphomannosylinositol phosphoceramide A (C26) [Golgi] + diglyceride (1-18:0, 2-16:1) [Golgi membrane]
   Genes: IPT1 [YDR072C]
   Evidence: PMID 18296751, 9368028

24. inositolphosphotransferase (PI (1-18:1, 2-16:1) MIPC-A (C26)) (r_3359), EC 2.-.-.-
   374.371 prot_P38954 [cytoplasm] + mannosylinositol phosphorylceramide A (C26) [Golgi] + 1-phosphatidyl-1D-myo-inositol (1-18:1, 2-16:1) [Golgi membrane] → inositol phosphomannosylinositol phosphoceramide A (C26) [Golgi] + diglyceride (1-18:1, 2-16:1) [Golgi membrane]
   Genes: IPT1 [YDR072C]
   Evidence: PMID 18296751, 9368028

25. inositolphosphotransferase (PI (1-16:0, 2-18:1) MIPC-A (C26)) (r_3360), EC 2.-.-.-
   374.371 prot_P38954 [cytoplasm] + mannosylinositol phosphorylceramide A (C26) [Golgi] + 1-phosphatidyl-1D-myo-inositol (1-16:0, 2-18:1) [Golgi membrane] → inositol phosphomannosylinositol phosphoceramide A (C26) [Golgi] + diglyceride (1-16:0, 2-18:1) [Golgi membrane]
   Genes: IPT1 [YDR072C]
   Evidence: PMID 18296751, 9368028

26. inositolphosphotransferase (PI (1-16:1, 2-18:1) MIPC-A (C26)) (r_3361), EC 2.-.-.-
   374.371 prot_P38954 [cytoplasm] + mannosylinositol phosphorylceramide A (C26) [Golgi] + 1-phosphatidyl-1D-myo-inositol (1-16:1, 2-18:1) [Golgi membrane] → inositol phosphomannosylinositol phosphoceramide A (C26) [Golgi] + diglyceride (1-16:1, 2-18:1) [Golgi membrane]
   Genes: IPT1 [YDR072C]
   Evidence: PMID 18296751, 9368028

27. inositolphosphotransferase (PI (1-18:0, 2-18:1) MIPC-A (C26)) (r_3362), EC 2.-.-.-
   374.371 prot_P38954 [cytoplasm] + mannosylinositol phosphorylceramide A (C26) [Golgi] + 1-phosphatidyl-1D-myo-inositol (1-18:0, 2-18:1) [Golgi membrane] → inositol phosphomannosylinositol phosphoceramide A (C26) [Golgi] + diglyceride (1-18:0, 2-18:1) [Golgi membrane]
   Genes: IPT1 [YDR072C]
   Evidence: PMID 18296751, 9368028

28. inositolphosphotransferase (PI (1-18:1, 2-18:1) MIPC-A (C26)) (r_3363), EC 2.-.-.-
   374.371 prot_P38954 [cytoplasm] + mannosylinositol phosphorylceramide A (C26) [Golgi] + 1-phosphatidyl-1D-myo-inositol (1-18:1, 2-18:1) [Golgi membrane] → inositol phosphomannosylinositol phosphoceramide A (C26) [Golgi] + diglyceride (1-18:1, 2-18:1) [Golgi membrane]
   Genes: IPT1 [YDR072C]
   Evidence: PMID 18296751, 9368028

29. MIPC synthase (r_0748_EXP_2), EC 2.-.-.-, 2.4.-.-
   16.302 prot_P33300 [cytoplasm] + 16.5327 prot_P35206 [cytoplasm] + GDP-alpha-D-mannose [Golgi] + inositol-P-ceramide A (C26) [Golgi] → GDP [Golgi] + H+ [Golgi] + mannosylinositol phosphorylceramide A (C26) [Golgi]
   Genes: CSG2 [YBR036C] and SUR1 [YPL057C]
   Evidence: PMID 12954640, 18296751
   Note: model.S(604,598) curated (PR #222)

30. IPC synthase (PI (1-16:1, 2-16:1) ceramide-1 (C26)) (r_3437), EC 2.-.-.-
   215.194 prot_P36107 [cytoplasm] + 121.346 prot_Q06346 [cytoplasm] + ceramide-1 (C26) [Golgi] + 1-phosphatidyl-1D-myo-inositol (1-16:1, 2-16:1) [Golgi membrane] → inositol-P-ceramide A (C26) [Golgi] + diglyceride (1-16:1, 2-16:1) [Golgi membrane]
   Genes: KEI1 [YDR367W] and AUR1 [YKL004W]
   Evidence: PMID 18296751, 9092515

31. IPC synthase (PI (1-18:0, 2-16:1) ceramide-1 (C26)) (r_3438), EC 2.-.-.-
   215.194 prot_P36107 [cytoplasm] + 121.346 prot_Q06346 [cytoplasm] + ceramide-1 (C26) [Golgi] + 1-phosphatidyl-1D-myo-inositol (1-18:0, 2-16:1) [Golgi membrane] → inositol-P-ceramide A (C26) [Golgi] + diglyceride (1-18:0, 2-16:1) [Golgi membrane]
   Genes: KEI1 [YDR367W] and AUR1 [YKL004W]
   Evidence: PMID 18296751, 9092515

32. IPC synthase (PI (1-18:1, 2-16:1) ceramide-1 (C26)) (r_3439), EC 2.-.-.-
   215.194 prot_P36107 [cytoplasm] + 121.346 prot_Q06346 [cytoplasm] + ceramide-1 (C26) [Golgi] + 1-phosphatidyl-1D-myo-inositol (1-18:1, 2-16:1) [Golgi membrane] → inositol-P-ceramide A (C26) [Golgi] + diglyceride (1-18:1, 2-16:1) [Golgi membrane]
   Genes: KEI1 [YDR367W] and AUR1 [YKL004W]
   Evidence: PMID 18296751, 9092515

33. IPC synthase (PI (1-16:0, 2-18:1) ceramide-1 (C26)) (r_3440), EC 2.-.-.-
   215.194 prot_P36107 [cytoplasm] + 121.346 prot_Q06346 [cytoplasm] + ceramide-1 (C26) [Golgi] + 1-phosphatidyl-1D-myo-inositol (1-16:0, 2-18:1) [Golgi membrane] → inositol-P-ceramide A (C26) [Golgi] + diglyceride (1-16:0, 2-18:1) [Golgi membrane]
   Genes: KEI1 [YDR367W] and AUR1 [YKL004W]
   Evidence: PMID 18296751, 9092515

34. IPC synthase (PI (1-16:1, 2-18:1) ceramide-1 (C26)) (r_3441), EC 2.-.-.-
   215.194 prot_P36107 [cytoplasm] + 121.346 prot_Q06346 [cytoplasm] + ceramide-1 (C26) [Golgi] + 1-phosphatidyl-1D-myo-inositol (1-16:1, 2-18:1) [Golgi membrane] → inositol-P-ceramide A (C26) [Golgi] + diglyceride (1-16:1, 2-18:1) [Golgi membrane]
   Genes: KEI1 [YDR367W] and AUR1 [YKL004W]
   Evidence: PMID 18296751, 9092515

35. IPC synthase (PI (1-18:0, 2-18:1) ceramide-1 (C26)) (r_3442), EC 2.-.-.-
   215.194 prot_P36107 [cytoplasm] + 121.346 prot_Q06346 [cytoplasm] + ceramide-1 (C26) [Golgi] + 1-phosphatidyl-1D-myo-inositol (1-18:0, 2-18:1) [Golgi membrane] → inositol-P-ceramide A (C26) [Golgi] + diglyceride (1-18:0, 2-18:1) [Golgi membrane]
   Genes: KEI1 [YDR367W] and AUR1 [YKL004W]
   Evidence: PMID 18296751, 9092515

36. IPC synthase (PI (1-18:1, 2-18:1) ceramide-1 (C26)) (r_3443), EC 2.-.-.-
   215.194 prot_P36107 [cytoplasm] + 121.346 prot_Q06346 [cytoplasm] + ceramide-1 (C26) [Golgi] + 1-phosphatidyl-1D-myo-inositol (1-18:1, 2-18:1) [Golgi membrane] → inositol-P-ceramide A (C26) [Golgi] + diglyceride (1-18:1, 2-18:1) [Golgi membrane]
   Genes: KEI1 [YDR367W] and AUR1 [YKL004W]
   Evidence: PMID 18296751, 9092515

37. IPC synthase (PI (1-16:0, 2-16:1) ceramide-2' (C24)) (r_3444), EC 2.-.-.-
   196.318 prot_P36107 [cytoplasm] + 110.702 prot_Q06346 [cytoplasm] + ceramide-2' (C24) [Golgi] + 1-phosphatidyl-1D-myo-inositol (1-16:0, 2-16:1) [Golgi membrane] → inositol-P-ceramide B' (C24) [Golgi] + diglyceride (1-16:0, 2-16:1) [Golgi membrane]
   Genes: KEI1 [YDR367W] and AUR1 [YKL004W]
   Evidence: PMID 18296751, 9092515

38. MIPC synthase (r_0749_EXP_1), EC 2.-.-.-, 2.4.-.-
   4.37371 prot_P35206 [cytoplasm] + 4.27169 prot_P38287 [cytoplasm] + GDP-alpha-D-mannose [Golgi] + inositol-P-ceramide B' (C24) [Golgi] → GDP [Golgi] + H+ [Golgi] + mannosylinositol phosphorylceramide B' (C24) [Golgi]
   Genes: CSG2 [YBR036C] and CSH1 [YBR161W]
   Evidence: PMID 12954640, 18296751
   Note: model.S(604,599) curated (PR #222)

39. inositolphosphotransferase (PI (1-16:0, 2-16:1) MIPC-B' (C24)) (r_3364), EC 2.-.-.-
   374.371 prot_P38954 [cytoplasm] + mannosylinositol phosphorylceramide B' (C24) [Golgi] + 1-phosphatidyl-1D-myo-inositol (1-16:0, 2-16:1) [Golgi membrane] → inositol phosphomannosylinositol phosphoceramide B' (C24) [Golgi] + diglyceride (1-16:0, 2-16:1) [Golgi membrane]
   Genes: IPT1 [YDR072C]
   Evidence: PMID 18296751, 9368028

40. inositolphosphotransferase (PI (1-16:1, 2-16:1) MIPC-B' (C24)) (r_3365), EC 2.-.-.-
   374.371 prot_P38954 [cytoplasm] + mannosylinositol phosphorylceramide B' (C24) [Golgi] + 1-phosphatidyl-1D-myo-inositol (1-16:1, 2-16:1) [Golgi membrane] → inositol phosphomannosylinositol phosphoceramide B' (C24) [Golgi] + diglyceride (1-16:1, 2-16:1) [Golgi membrane]
   Genes: IPT1 [YDR072C]
   Evidence: PMID 18296751, 9368028

41. inositolphosphotransferase (PI (1-18:0, 2-16:1) MIPC-B' (C24)) (r_3366), EC 2.-.-.-
   374.371 prot_P38954 [cytoplasm] + mannosylinositol phosphorylceramide B' (C24) [Golgi] + 1-phosphatidyl-1D-myo-inositol (1-18:0, 2-16:1) [Golgi membrane] → inositol phosphomannosylinositol phosphoceramide B' (C24) [Golgi] + diglyceride (1-18:0, 2-16:1) [Golgi membrane]
   Genes: IPT1 [YDR072C]
   Evidence: PMID 18296751, 9368028

42. inositolphosphotransferase (PI (1-18:1, 2-16:1) MIPC-B' (C24)) (r_3367), EC 2.-.-.-
   374.371 prot_P38954 [cytoplasm] + mannosylinositol phosphorylceramide B' (C24) [Golgi] + 1-phosphatidyl-1D-myo-inositol (1-18:1, 2-16:1) [Golgi membrane] → inositol phosphomannosylinositol phosphoceramide B' (C24) [Golgi] + diglyceride (1-18:1, 2-16:1) [Golgi membrane]
   Genes: IPT1 [YDR072C]
   Evidence: PMID 18296751, 9368028

43. inositolphosphotransferase (PI (1-16:0, 2-18:1) MIPC-B' (C24)) (r_3368), EC 2.-.-.-
   374.371 prot_P38954 [cytoplasm] + mannosylinositol phosphorylceramide B' (C24) [Golgi] + 1-phosphatidyl-1D-myo-inositol (1-16:0, 2-18:1) [Golgi membrane] → inositol phosphomannosylinositol phosphoceramide B' (C24) [Golgi] + diglyceride (1-16:0, 2-18:1) [Golgi membrane]
   Genes: IPT1 [YDR072C]
   Evidence: PMID 18296751, 9368028

44. inositolphosphotransferase (PI (1-16:1, 2-18:1) MIPC-B' (C24)) (r_3369), EC 2.-.-.-
   374.371 prot_P38954 [cytoplasm] + mannosylinositol phosphorylceramide B' (C24) [Golgi] + 1-phosphatidyl-1D-myo-inositol (1-16:1, 2-18:1) [Golgi membrane] → inositol phosphomannosylinositol phosphoceramide B' (C24) [Golgi] + diglyceride (1-16:1, 2-18:1) [Golgi membrane]
   Genes: IPT1 [YDR072C]
   Evidence: PMID 18296751, 9368028

45. inositolphosphotransferase (PI (1-18:0, 2-18:1) MIPC-B' (C24)) (r_3370), EC 2.-.-.-
   374.371 prot_P38954 [cytoplasm] + mannosylinositol phosphorylceramide B' (C24) [Golgi] + 1-phosphatidyl-1D-myo-inositol (1-18:0, 2-18:1) [Golgi membrane] → inositol phosphomannosylinositol phosphoceramide B' (C24) [Golgi] + diglyceride (1-18:0, 2-18:1) [Golgi membrane]
   Genes: IPT1 [YDR072C]
   Evidence: PMID 18296751, 9368028

46. inositolphosphotransferase (PI (1-18:1, 2-18:1) MIPC-B' (C24)) (r_3371), EC 2.-.-.-
   374.371 prot_P38954 [cytoplasm] + mannosylinositol phosphorylceramide B' (C24) [Golgi] + 1-phosphatidyl-1D-myo-inositol (1-18:1, 2-18:1) [Golgi membrane] → inositol phosphomannosylinositol phosphoceramide B' (C24) [Golgi] + diglyceride (1-18:1, 2-18:1) [Golgi membrane]
   Genes: IPT1 [YDR072C]
   Evidence: PMID 18296751, 9368028

47. MIPC synthase (r_0749_EXP_2), EC 2.-.-.-, 2.4.-.-
   16.302 prot_P33300 [cytoplasm] + 16.5327 prot_P35206 [cytoplasm] + GDP-alpha-D-mannose [Golgi] + inositol-P-ceramide B' (C24) [Golgi] → GDP [Golgi] + H+ [Golgi] + mannosylinositol phosphorylceramide B' (C24) [Golgi]
   Genes: CSG2 [YBR036C] and SUR1 [YPL057C]
   Evidence: PMID 12954640, 18296751
   Note: model.S(604,599) curated (PR #222)

48. IPC synthase (PI (1-16:1, 2-16:1) ceramide-2' (C24)) (r_3445), EC 2.-.-.-
   196.318 prot_P36107 [cytoplasm] + 110.702 prot_Q06346 [cytoplasm] + ceramide-2' (C24) [Golgi] + 1-phosphatidyl-1D-myo-inositol (1-16:1, 2-16:1) [Golgi membrane] → inositol-P-ceramide B' (C24) [Golgi] + diglyceride (1-16:1, 2-16:1) [Golgi membrane]
   Genes: KEI1 [YDR367W] and AUR1 [YKL004W]
   Evidence: PMID 18296751, 9092515

49. IPC synthase (PI (1-18:0, 2-16:1) ceramide-2' (C24)) (r_3446), EC 2.-.-.-
   196.318 prot_P36107 [cytoplasm] + 110.702 prot_Q06346 [cytoplasm] + ceramide-2' (C24) [Golgi] + 1-phosphatidyl-1D-myo-inositol (1-18:0, 2-16:1) [Golgi membrane] → inositol-P-ceramide B' (C24) [Golgi] + diglyceride (1-18:0, 2-16:1) [Golgi membrane]
   Genes: KEI1 [YDR367W] and AUR1 [YKL004W]
   Evidence: PMID 18296751, 9092515

50. IPC synthase (PI (1-18:1, 2-16:1) ceramide-2' (C24)) (r_3447), EC 2.-.-.-
   196.318 prot_P36107 [cytoplasm] + 110.702 prot_Q06346 [cytoplasm] + ceramide-2' (C24) [Golgi] + 1-phosphatidyl-1D-myo-inositol (1-18:1, 2-16:1) [Golgi membrane] → inositol-P-ceramide B' (C24) [Golgi] + diglyceride (1-18:1, 2-16:1) [Golgi membrane]
   Genes: KEI1 [YDR367W] and AUR1 [YKL004W]
   Evidence: PMID 18296751, 9092515

51. IPC synthase (PI (1-16:0, 2-18:1) ceramide-2' (C24)) (r_3448), EC 2.-.-.-
   196.318 prot_P36107 [cytoplasm] + 110.702 prot_Q06346 [cytoplasm] + ceramide-2' (C24) [Golgi] + 1-phosphatidyl-1D-myo-inositol (1-16:0, 2-18:1) [Golgi membrane] → inositol-P-ceramide B' (C24) [Golgi] + diglyceride (1-16:0, 2-18:1) [Golgi membrane]
   Genes: KEI1 [YDR367W] and AUR1 [YKL004W]
   Evidence: PMID 18296751, 9092515

52. IPC synthase (PI (1-16:1, 2-18:1) ceramide-2' (C24)) (r_3449), EC 2.-.-.-
   196.318 prot_P36107 [cytoplasm] + 110.702 prot_Q06346 [cytoplasm] + ceramide-2' (C24) [Golgi] + 1-phosphatidyl-1D-myo-inositol (1-16:1, 2-18:1) [Golgi membrane] → inositol-P-ceramide B' (C24) [Golgi] + diglyceride (1-16:1, 2-18:1) [Golgi membrane]
   Genes: KEI1 [YDR367W] and AUR1 [YKL004W]
   Evidence: PMID 18296751, 9092515

53. IPC synthase (PI (1-18:0, 2-18:1) ceramide-2' (C24)) (r_3450), EC 2.-.-.-
   196.318 prot_P36107 [cytoplasm] + 110.702 prot_Q06346 [cytoplasm] + ceramide-2' (C24) [Golgi] + 1-phosphatidyl-1D-myo-inositol (1-18:0, 2-18:1) [Golgi membrane] → inositol-P-ceramide B' (C24) [Golgi] + diglyceride (1-18:0, 2-18:1) [Golgi membrane]
   Genes: KEI1 [YDR367W] and AUR1 [YKL004W]
   Evidence: PMID 18296751, 9092515

54. IPC synthase (PI (1-18:1, 2-18:1) ceramide-2' (C24)) (r_3451), EC 2.-.-.-
   196.318 prot_P36107 [cytoplasm] + 110.702 prot_Q06346 [cytoplasm] + ceramide-2' (C24) [Golgi] + 1-phosphatidyl-1D-myo-inositol (1-18:1, 2-18:1) [Golgi membrane] → inositol-P-ceramide B' (C24) [Golgi] + diglyceride (1-18:1, 2-18:1) [Golgi membrane]
   Genes: KEI1 [YDR367W] and AUR1 [YKL004W]
   Evidence: PMID 18296751, 9092515

55. IPC synthase (PI (1-16:0, 2-16:1) ceramide-2' (C26)) (r_3452), EC 2.-.-.-
   0.0541104 prot_P36107 [cytoplasm] + 0.0305125 prot_Q06346 [cytoplasm] + ceramide-2' (C26) [Golgi] + 1-phosphatidyl-1D-myo-inositol (1-16:0, 2-16:1) [Golgi membrane] → inositol-P-ceramide B' (C26) [Golgi] + diglyceride (1-16:0, 2-16:1) [Golgi membrane]
   Genes: KEI1 [YDR367W] and AUR1 [YKL004W]
   Evidence: PMID 18296751, 9092515

56. MIPC synthase (r_0750_EXP_1), EC 2.-.-.-, 2.4.-.-
   4.37371 prot_P35206 [cytoplasm] + 4.27169 prot_P38287 [cytoplasm] + GDP-alpha-D-mannose [Golgi] + inositol-P-ceramide B' (C26) [Golgi] → GDP [Golgi] + H+ [Golgi] + mannosylinositol phosphorylceramide B' (C26) [Golgi]
   Genes: CSG2 [YBR036C] and CSH1 [YBR161W]
   Evidence: PMID 12954640, 18296751
   Note: model.S(604,600) curated (PR #222)

57. inositolphosphotransferase (PI (1-16:0, 2-16:1) MIPC-B' (C26)) (r_3372), EC 2.-.-.-
   374.371 prot_P38954 [cytoplasm] + mannosylinositol phosphorylceramide B' (C26) [Golgi] + 1-phosphatidyl-1D-myo-inositol (1-16:0, 2-16:1) [Golgi membrane] → inositol phosphomannosylinositol phosphoceramide B' (C26) [Golgi] + diglyceride (1-16:0, 2-16:1) [Golgi membrane]
   Genes: IPT1 [YDR072C]
   Evidence: PMID 18296751, 9368028

58. inositolphosphotransferase (PI (1-16:1, 2-16:1) MIPC-B' (C26)) (r_3373), EC 2.-.-.-
   374.371 prot_P38954 [cytoplasm] + mannosylinositol phosphorylceramide B' (C26) [Golgi] + 1-phosphatidyl-1D-myo-inositol (1-16:1, 2-16:1) [Golgi membrane] → inositol phosphomannosylinositol phosphoceramide B' (C26) [Golgi] + diglyceride (1-16:1, 2-16:1) [Golgi membrane]
   Genes: IPT1 [YDR072C]
   Evidence: PMID 18296751, 9368028

59. inositolphosphotransferase (PI (1-18:0, 2-16:1) MIPC-B' (C26)) (r_3374), EC 2.-.-.-
   374.371 prot_P38954 [cytoplasm] + mannosylinositol phosphorylceramide B' (C26) [Golgi] + 1-phosphatidyl-1D-myo-inositol (1-18:0, 2-16:1) [Golgi membrane] → inositol phosphomannosylinositol phosphoceramide B' (C26) [Golgi] + diglyceride (1-18:0, 2-16:1) [Golgi membrane]
   Genes: IPT1 [YDR072C]
   Evidence: PMID 18296751, 9368028

60. inositolphosphotransferase (PI (1-18:1, 2-16:1) MIPC-B' (C26)) (r_3375), EC 2.-.-.-
   374.371 prot_P38954 [cytoplasm] + mannosylinositol phosphorylceramide B' (C26) [Golgi] + 1-phosphatidyl-1D-myo-inositol (1-18:1, 2-16:1) [Golgi membrane] → inositol phosphomannosylinositol phosphoceramide B' (C26) [Golgi] + diglyceride (1-18:1, 2-16:1) [Golgi membrane]
   Genes: IPT1 [YDR072C]
   Evidence: PMID 18296751, 9368028

61. inositolphosphotransferase (PI (1-16:0, 2-18:1) MIPC-B' (C26)) (r_3376), EC 2.-.-.-
   374.371 prot_P38954 [cytoplasm] + mannosylinositol phosphorylceramide B' (C26) [Golgi] + 1-phosphatidyl-1D-myo-inositol (1-16:0, 2-18:1) [Golgi membrane] → inositol phosphomannosylinositol phosphoceramide B' (C26) [Golgi] + diglyceride (1-16:0, 2-18:1) [Golgi membrane]
   Genes: IPT1 [YDR072C]
   Evidence: PMID 18296751, 9368028

62. inositolphosphotransferase (PI (1-16:1, 2-18:1) MIPC-B' (C26)) (r_3377), EC 2.-.-.-
   374.371 prot_P38954 [cytoplasm] + mannosylinositol phosphorylceramide B' (C26) [Golgi] + 1-phosphatidyl-1D-myo-inositol (1-16:1, 2-18:1) [Golgi membrane] → inositol phosphomannosylinositol phosphoceramide B' (C26) [Golgi] + diglyceride (1-16:1, 2-18:1) [Golgi membrane]
   Genes: IPT1 [YDR072C]
   Evidence: PMID 18296751, 9368028

63. inositolphosphotransferase (PI (1-18:0, 2-18:1) MIPC-B' (C26)) (r_3378), EC 2.-.-.-
   374.371 prot_P38954 [cytoplasm] + mannosylinositol phosphorylceramide B' (C26) [Golgi] + 1-phosphatidyl-1D-myo-inositol (1-18:0, 2-18:1) [Golgi membrane] → inositol phosphomannosylinositol phosphoceramide B' (C26) [Golgi] + diglyceride (1-18:0, 2-18:1) [Golgi membrane]
   Genes: IPT1 [YDR072C]
   Evidence: PMID 18296751, 9368028

64. inositolphosphotransferase (PI (1-18:1, 2-18:1) MIPC-B' (C26)) (r_3379), EC 2.-.-.-
   374.371 prot_P38954 [cytoplasm] + mannosylinositol phosphorylceramide B' (C26) [Golgi] + 1-phosphatidyl-1D-myo-inositol (1-18:1, 2-18:1) [Golgi membrane] → inositol phosphomannosylinositol phosphoceramide B' (C26) [Golgi] + diglyceride (1-18:1, 2-18:1) [Golgi membrane]
   Genes: IPT1 [YDR072C]
   Evidence: PMID 18296751, 9368028

65. MIPC synthase (r_0750_EXP_2), EC 2.-.-.-, 2.4.-.-
   16.302 prot_P33300 [cytoplasm] + 16.5327 prot_P35206 [cytoplasm] + GDP-alpha-D-mannose [Golgi] + inositol-P-ceramide B' (C26) [Golgi] → GDP [Golgi] + H+ [Golgi] + mannosylinositol phosphorylceramide B' (C26) [Golgi]
   Genes: CSG2 [YBR036C] and SUR1 [YPL057C]
   Evidence: PMID 12954640, 18296751
   Note: model.S(604,600) curated (PR #222)

66. IPC synthase (PI (1-16:1, 2-16:1) ceramide-2' (C26)) (r_3453), EC 2.-.-.-
   0.0541104 prot_P36107 [cytoplasm] + 0.0305125 prot_Q06346 [cytoplasm] + ceramide-2' (C26) [Golgi] + 1-phosphatidyl-1D-myo-inositol (1-16:1, 2-16:1) [Golgi membrane] → inositol-P-ceramide B' (C26) [Golgi] + diglyceride (1-16:1, 2-16:1) [Golgi membrane]
   Genes: KEI1 [YDR367W] and AUR1 [YKL004W]
   Evidence: PMID 18296751, 9092515

67. IPC synthase (PI (1-18:0, 2-16:1) ceramide-2' (C26)) (r_3454), EC 2.-.-.-
   0.0541104 prot_P36107 [cytoplasm] + 0.0305125 prot_Q06346 [cytoplasm] + ceramide-2' (C26) [Golgi] + 1-phosphatidyl-1D-myo-inositol (1-18:0, 2-16:1) [Golgi membrane] → inositol-P-ceramide B' (C26) [Golgi] + diglyceride (1-18:0, 2-16:1) [Golgi membrane]
   Genes: KEI1 [YDR367W] and AUR1 [YKL004W]
   Evidence: PMID 18296751, 9092515

68. IPC synthase (PI (1-18:1, 2-16:1) ceramide-2' (C26)) (r_3455), EC 2.-.-.-
   0.0541104 prot_P36107 [cytoplasm] + 0.0305125 prot_Q06346 [cytoplasm] + ceramide-2' (C26) [Golgi] + 1-phosphatidyl-1D-myo-inositol (1-18:1, 2-16:1) [Golgi membrane] → inositol-P-ceramide B' (C26) [Golgi] + diglyceride (1-18:1, 2-16:1) [Golgi membrane]
   Genes: KEI1 [YDR367W] and AUR1 [YKL004W]
   Evidence: PMID 18296751, 9092515

69. IPC synthase (PI (1-16:0, 2-18:1) ceramide-2' (C26)) (r_3456), EC 2.-.-.-
   0.0541104 prot_P36107 [cytoplasm] + 0.0305125 prot_Q06346 [cytoplasm] + ceramide-2' (C26) [Golgi] + 1-phosphatidyl-1D-myo-inositol (1-16:0, 2-18:1) [Golgi membrane] → inositol-P-ceramide B' (C26) [Golgi] + diglyceride (1-16:0, 2-18:1) [Golgi membrane]
   Genes: KEI1 [YDR367W] and AUR1 [YKL004W]
   Evidence: PMID 18296751, 9092515

70. IPC synthase (PI (1-16:1, 2-18:1) ceramide-2' (C26)) (r_3457), EC 2.-.-.-
   0.0541104 prot_P36107 [cytoplasm] + 0.0305125 prot_Q06346 [cytoplasm] + ceramide-2' (C26) [Golgi] + 1-phosphatidyl-1D-myo-inositol (1-16:1, 2-18:1) [Golgi membrane] → inositol-P-ceramide B' (C26) [Golgi] + diglyceride (1-16:1, 2-18:1) [Golgi membrane]
   Genes: KEI1 [YDR367W] and AUR1 [YKL004W]
   Evidence: PMID 18296751, 9092515

71. IPC synthase (PI (1-18:0, 2-18:1) ceramide-2' (C26)) (r_3458), EC 2.-.-.-
   0.0541104 prot_P36107 [cytoplasm] + 0.0305125 prot_Q06346 [cytoplasm] + ceramide-2' (C26) [Golgi] + 1-phosphatidyl-1D-myo-inositol (1-18:0, 2-18:1) [Golgi membrane] → inositol-P-ceramide B' (C26) [Golgi] + diglyceride (1-18:0, 2-18:1) [Golgi membrane]
   Genes: KEI1 [YDR367W] and AUR1 [YKL004W]
   Evidence: PMID 18296751, 9092515

72. IPC synthase (PI (1-18:1, 2-18:1) ceramide-2' (C26)) (r_3459), EC 2.-.-.-
   0.0541104 prot_P36107 [cytoplasm] + 0.0305125 prot_Q06346 [cytoplasm] + ceramide-2' (C26) [Golgi] + 1-phosphatidyl-1D-myo-inositol (1-18:1, 2-18:1) [Golgi membrane] → inositol-P-ceramide B' (C26) [Golgi] + diglyceride (1-18:1, 2-18:1) [Golgi membrane]
   Genes: KEI1 [YDR367W] and AUR1 [YKL004W]
   Evidence: PMID 18296751, 9092515

73. IPC synthase (PI (1-16:0, 2-16:1) ceramide-2 (C24)) (r_3460), EC 2.-.-.-
   142.707 prot_P36107 [cytoplasm] + 80.4715 prot_Q06346 [cytoplasm] + ceramide-2 (C24) [Golgi] + 1-phosphatidyl-1D-myo-inositol (1-16:0, 2-16:1) [Golgi membrane] → inositol-P-ceramide B (C24) [Golgi] + diglyceride (1-16:0, 2-16:1) [Golgi membrane]
   Genes: KEI1 [YDR367W] and AUR1 [YKL004W]
   Evidence: PMID 18296751, 9092515

74. MIPC synthase (r_0751_EXP_1), EC 2.-.-.-, 2.4.-.-
   4.37371 prot_P35206 [cytoplasm] + 4.27169 prot_P38287 [cytoplasm] + GDP-alpha-D-mannose [Golgi] + inositol-P-ceramide B (C24) [Golgi] → GDP [Golgi] + H+ [Golgi] + mannosylinositol phosphorylceramide B (C24) [Golgi]
   Genes: CSG2 [YBR036C] and CSH1 [YBR161W]
   Evidence: PMID 12954640, 18296751
   Note: model.S(604,601) curated (PR #222)

75. inositolphosphotransferase (PI (1-16:0, 2-16:1) MIPC-B (C24)) (r_3380), EC 2.-.-.-
   323.102 prot_P38954 [cytoplasm] + mannosylinositol phosphorylceramide B (C24) [Golgi] + 1-phosphatidyl-1D-myo-inositol (1-16:0, 2-16:1) [Golgi membrane] → inositol phosphomannosylinositol phosphoceramide B (C24) [Golgi] + diglyceride (1-16:0, 2-16:1) [Golgi membrane]
   Genes: IPT1 [YDR072C]
   Evidence: PMID 18296751, 9368028

76. inositolphosphotransferase (PI (1-16:1, 2-16:1) MIPC-B (C24)) (r_3381), EC 2.-.-.-
   323.102 prot_P38954 [cytoplasm] + mannosylinositol phosphorylceramide B (C24) [Golgi] + 1-phosphatidyl-1D-myo-inositol (1-16:1, 2-16:1) [Golgi membrane] → inositol phosphomannosylinositol phosphoceramide B (C24) [Golgi] + diglyceride (1-16:1, 2-16:1) [Golgi membrane]
   Genes: IPT1 [YDR072C]
   Evidence: PMID 18296751, 9368028

77. inositolphosphotransferase (PI (1-18:0, 2-16:1) MIPC-B (C24)) (r_3382), EC 2.-.-.-
   323.102 prot_P38954 [cytoplasm] + mannosylinositol phosphorylceramide B (C24) [Golgi] + 1-phosphatidyl-1D-myo-inositol (1-18:0, 2-16:1) [Golgi membrane] → inositol phosphomannosylinositol phosphoceramide B (C24) [Golgi] + diglyceride (1-18:0, 2-16:1) [Golgi membrane]
   Genes: IPT1 [YDR072C]
   Evidence: PMID 18296751, 9368028

78. inositolphosphotransferase (PI (1-18:1, 2-16:1) MIPC-B (C24)) (r_3383), EC 2.-.-.-
   323.102 prot_P38954 [cytoplasm] + mannosylinositol phosphorylceramide B (C24) [Golgi] + 1-phosphatidyl-1D-myo-inositol (1-18:1, 2-16:1) [Golgi membrane] → inositol phosphomannosylinositol phosphoceramide B (C24) [Golgi] + diglyceride (1-18:1, 2-16:1) [Golgi membrane]
   Genes: IPT1 [YDR072C]
   Evidence: PMID 18296751, 9368028

79. inositolphosphotransferase (PI (1-16:0, 2-18:1) MIPC-B (C24)) (r_3384), EC 2.-.-.-
   323.102 prot_P38954 [cytoplasm] + mannosylinositol phosphorylceramide B (C24) [Golgi] + 1-phosphatidyl-1D-myo-inositol (1-16:0, 2-18:1) [Golgi membrane] → inositol phosphomannosylinositol phosphoceramide B (C24) [Golgi] + diglyceride (1-16:0, 2-18:1) [Golgi membrane]
   Genes: IPT1 [YDR072C]
   Evidence: PMID 18296751, 9368028

80. inositolphosphotransferase (PI (1-16:1, 2-18:1) MIPC-B (C24)) (r_3385), EC 2.-.-.-
   323.102 prot_P38954 [cytoplasm] + mannosylinositol phosphorylceramide B (C24) [Golgi] + 1-phosphatidyl-1D-myo-inositol (1-16:1, 2-18:1) [Golgi membrane] → inositol phosphomannosylinositol phosphoceramide B (C24) [Golgi] + diglyceride (1-16:1, 2-18:1) [Golgi membrane]
   Genes: IPT1 [YDR072C]
   Evidence: PMID 18296751, 9368028

81. inositolphosphotransferase (PI (1-18:0, 2-18:1) MIPC-B (C24)) (r_3386), EC 2.-.-.-
   323.102 prot_P38954 [cytoplasm] + mannosylinositol phosphorylceramide B (C24) [Golgi] + 1-phosphatidyl-1D-myo-inositol (1-18:0, 2-18:1) [Golgi membrane] → inositol phosphomannosylinositol phosphoceramide B (C24) [Golgi] + diglyceride (1-18:0, 2-18:1) [Golgi membrane]
   Genes: IPT1 [YDR072C]
   Evidence: PMID 18296751, 9368028

82. inositolphosphotransferase (PI (1-18:1, 2-18:1) MIPC-B (C24)) (r_3387), EC 2.-.-.-
   323.102 prot_P38954 [cytoplasm] + mannosylinositol phosphorylceramide B (C24) [Golgi] + 1-phosphatidyl-1D-myo-inositol (1-18:1, 2-18:1) [Golgi membrane] → inositol phosphomannosylinositol phosphoceramide B (C24) [Golgi] + diglyceride (1-18:1, 2-18:1) [Golgi membrane]
   Genes: IPT1 [YDR072C]
   Evidence: PMID 18296751, 9368028

83. MIPC synthase (r_0751_EXP_2), EC 2.-.-.-, 2.4.-.-
   16.302 prot_P33300 [cytoplasm] + 16.5327 prot_P35206 [cytoplasm] + GDP-alpha-D-mannose [Golgi] + inositol-P-ceramide B (C24) [Golgi] → GDP [Golgi] + H+ [Golgi] + mannosylinositol phosphorylceramide B (C24) [Golgi]
   Genes: CSG2 [YBR036C] and SUR1 [YPL057C]
   Evidence: PMID 12954640, 18296751
   Note: model.S(604,601) curated (PR #222)

84. IPC synthase (PI (1-16:1, 2-16:1) ceramide-2 (C24)) (r_3461), EC 2.-.-.-
   142.707 prot_P36107 [cytoplasm] + 80.4715 prot_Q06346 [cytoplasm] + ceramide-2 (C24) [Golgi] + 1-phosphatidyl-1D-myo-inositol (1-16:1, 2-16:1) [Golgi membrane] → inositol-P-ceramide B (C24) [Golgi] + diglyceride (1-16:1, 2-16:1) [Golgi membrane]
   Genes: KEI1 [YDR367W] and AUR1 [YKL004W]
   Evidence: PMID 18296751, 9092515

85. IPC synthase (PI (1-18:0, 2-16:1) ceramide-2 (C24)) (r_3462), EC 2.-.-.-
   142.707 prot_P36107 [cytoplasm] + 80.4715 prot_Q06346 [cytoplasm] + ceramide-2 (C24) [Golgi] + 1-phosphatidyl-1D-myo-inositol (1-18:0, 2-16:1) [Golgi membrane] → inositol-P-ceramide B (C24) [Golgi] + diglyceride (1-18:0, 2-16:1) [Golgi membrane]
   Genes: KEI1 [YDR367W] and AUR1 [YKL004W]
   Evidence: PMID 18296751, 9092515

86. IPC synthase (PI (1-18:1, 2-16:1) ceramide-2 (C24)) (r_3463), EC 2.-.-.-
   142.707 prot_P36107 [cytoplasm] + 80.4715 prot_Q06346 [cytoplasm] + ceramide-2 (C24) [Golgi] + 1-phosphatidyl-1D-myo-inositol (1-18:1, 2-16:1) [Golgi membrane] → inositol-P-ceramide B (C24) [Golgi] + diglyceride (1-18:1, 2-16:1) [Golgi membrane]
   Genes: KEI1 [YDR367W] and AUR1 [YKL004W]
   Evidence: PMID 18296751, 9092515

87. IPC synthase (PI (1-16:0, 2-18:1) ceramide-2 (C24)) (r_3464), EC 2.-.-.-
   142.707 prot_P36107 [cytoplasm] + 80.4715 prot_Q06346 [cytoplasm] + ceramide-2 (C24) [Golgi] + 1-phosphatidyl-1D-myo-inositol (1-16:0, 2-18:1) [Golgi membrane] → inositol-P-ceramide B (C24) [Golgi] + diglyceride (1-16:0, 2-18:1) [Golgi membrane]
   Genes: KEI1 [YDR367W] and AUR1 [YKL004W]
   Evidence: PMID 18296751, 9092515

88. IPC synthase (PI (1-16:1, 2-18:1) ceramide-2 (C24)) (r_3465), EC 2.-.-.-
   142.707 prot_P36107 [cytoplasm] + 80.4715 prot_Q06346 [cytoplasm] + ceramide-2 (C24) [Golgi] + 1-phosphatidyl-1D-myo-inositol (1-16:1, 2-18:1) [Golgi membrane] → inositol-P-ceramide B (C24) [Golgi] + diglyceride (1-16:1, 2-18:1) [Golgi membrane]
   Genes: KEI1 [YDR367W] and AUR1 [YKL004W]
   Evidence: PMID 18296751, 9092515

89. IPC synthase (PI (1-18:0, 2-18:1) ceramide-2 (C24)) (r_3466), EC 2.-.-.-
   142.707 prot_P36107 [cytoplasm] + 80.4715 prot_Q06346 [cytoplasm] + ceramide-2 (C24) [Golgi] + 1-phosphatidyl-1D-myo-inositol (1-18:0, 2-18:1) [Golgi membrane] → inositol-P-ceramide B (C24) [Golgi] + diglyceride (1-18:0, 2-18:1) [Golgi membrane]
   Genes: KEI1 [YDR367W] and AUR1 [YKL004W]
   Evidence: PMID 18296751, 9092515

90. IPC synthase (PI (1-18:1, 2-18:1) ceramide-2 (C24)) (r_3467), EC 2.-.-.-
   142.707 prot_P36107 [cytoplasm] + 80.4715 prot_Q06346 [cytoplasm] + ceramide-2 (C24) [Golgi] + 1-phosphatidyl-1D-myo-inositol (1-18:1, 2-18:1) [Golgi membrane] → inositol-P-ceramide B (C24) [Golgi] + diglyceride (1-18:1, 2-18:1) [Golgi membrane]
   Genes: KEI1 [YDR367W] and AUR1 [YKL004W]
   Evidence: PMID 18296751, 9092515